One subsystem of pcLactis_Model (pcLactis), a genome-scale metabolic model of Lactococcus cremoris subsp. cremoris MG1363: 894 reactions and 2 genes (part 3 of 4).

452. R_deformylase_llmg_1325
   H2O + llmg_1325_nascent → for + llmg_1325  (cytosol)
   Genes: Peptide_Deformylase_Enzyme_c

453. R_deformylase_llmg_1326
   H2O + llmg_1326_nascent → for + llmg_1326  (cytosol)
   Genes: Peptide_Deformylase_Enzyme_c

454. R_deformylase_llmg_1327
   H2O + llmg_1327_nascent → for + llmg_1327  (cytosol)
   Genes: Peptide_Deformylase_Enzyme_c

455. R_deformylase_llmg_1328
   H2O + llmg_1328_nascent → for + llmg_1328_for_M_excision  (cytosol)
   Genes: Peptide_Deformylase_Enzyme_c

456. R_Met_aminopeptidase_llmg_1328
   H2O + llmg_1328_for_M_excision → L-Methionine + llmg_1328  (cytosol)
   Genes: Methionine_Aminopeptidase_Enzyme_c

457. R_deformylase_llmg_1329
   H2O + llmg_1329_nascent → for + llmg_1329  (cytosol)
   Genes: Peptide_Deformylase_Enzyme_c

458. R_deformylase_llmg_1331
   H2O + llmg_1331_nascent → for + llmg_1331  (cytosol)
   Genes: Peptide_Deformylase_Enzyme_c

459. R_deformylase_llmg_1332
   H2O + llmg_1332_nascent → for + llmg_1332_for_M_excision  (cytosol)
   Genes: Peptide_Deformylase_Enzyme_c

460. R_Met_aminopeptidase_llmg_1332
   H2O + llmg_1332_for_M_excision → L-Methionine + llmg_1332  (cytosol)
   Genes: Methionine_Aminopeptidase_Enzyme_c

461. R_deformylase_llmg_1333
   H2O + llmg_1333_nascent → for + llmg_1333  (cytosol)
   Genes: Peptide_Deformylase_Enzyme_c

462. R_deformylase_llmg_1334
   H2O + llmg_1334_nascent → for + llmg_1334_for_M_excision  (cytosol)
   Genes: Peptide_Deformylase_Enzyme_c

463. R_Met_aminopeptidase_llmg_1334
   H2O + llmg_1334_for_M_excision → L-Methionine + llmg_1334  (cytosol)
   Genes: Methionine_Aminopeptidase_Enzyme_c

464. R_deformylase_llmg_1336
   H2O + llmg_1336_nascent → for + llmg_1336  (cytosol)
   Genes: Peptide_Deformylase_Enzyme_c

465. R_deformylase_llmg_1337
   H2O + llmg_1337_nascent → for + llmg_1337  (cytosol)
   Genes: Peptide_Deformylase_Enzyme_c

466. R_deformylase_llmg_1338
   H2O + llmg_1338_nascent → for + llmg_1338  (cytosol)
   Genes: Peptide_Deformylase_Enzyme_c

467. R_deformylase_llmg_1342
   H2O + llmg_1342_nascent → for + llmg_1342  (cytosol)
   Genes: Peptide_Deformylase_Enzyme_c

468. R_deformylase_llmg_1343
   H2O + llmg_1343_nascent → for + llmg_1343  (cytosol)
   Genes: Peptide_Deformylase_Enzyme_c

469. R_deformylase_llmg_1345
   H2O + llmg_1345_nascent → for + llmg_1345_for_M_excision  (cytosol)
   Genes: Peptide_Deformylase_Enzyme_c

470. R_Met_aminopeptidase_llmg_1345
   H2O + llmg_1345_for_M_excision → L-Methionine + llmg_1345  (cytosol)
   Genes: Methionine_Aminopeptidase_Enzyme_c

471. R_deformylase_llmg_1346
   H2O + llmg_1346_nascent → for + llmg_1346  (cytosol)
   Genes: Peptide_Deformylase_Enzyme_c

472. R_deformylase_llmg_1412
   H2O + llmg_1412_nascent → for + llmg_1412  (cytosol)
   Genes: Peptide_Deformylase_Enzyme_c

473. R_deformylase_llmg_1416
   H2O + llmg_1416_nascent → for + llmg_1416  (cytosol)
   Genes: Peptide_Deformylase_Enzyme_c

474. R_deformylase_llmg_1418
   H2O + llmg_1418_nascent → for + llmg_1418  (cytosol)
   Genes: Peptide_Deformylase_Enzyme_c

475. R_deformylase_llmg_1422
   H2O + llmg_1422_nascent → for + llmg_1422  (cytosol)
   Genes: Peptide_Deformylase_Enzyme_c

476. R_deformylase_llmg_1424
   H2O + llmg_1424_nascent → for + llmg_1424_for_M_excision  (cytosol)
   Genes: Peptide_Deformylase_Enzyme_c

477. R_Met_aminopeptidase_llmg_1424
   H2O + llmg_1424_for_M_excision → L-Methionine + llmg_1424  (cytosol)
   Genes: Methionine_Aminopeptidase_Enzyme_c

478. R_deformylase_llmg_1426
   H2O + llmg_1426_nascent → for + llmg_1426_for_M_excision  (cytosol)
   Genes: Peptide_Deformylase_Enzyme_c

479. R_Met_aminopeptidase_llmg_1426
   H2O + llmg_1426_for_M_excision → L-Methionine + llmg_1426  (cytosol)
   Genes: Methionine_Aminopeptidase_Enzyme_c

480. R_deformylase_llmg_1427
   H2O + llmg_1427_nascent → for + llmg_1427  (cytosol)
   Genes: Peptide_Deformylase_Enzyme_c

481. R_deformylase_llmg_1429
   H2O + llmg_1429_nascent → for + llmg_1429  (cytosol)
   Genes: Peptide_Deformylase_Enzyme_c

482. R_deformylase_llmg_1430
   H2O + llmg_1430_nascent → for + llmg_1430  (cytosol)
   Genes: Peptide_Deformylase_Enzyme_c

483. R_deformylase_llmg_1431
   H2O + llmg_1431_nascent → for + llmg_1431  (cytosol)
   Genes: Peptide_Deformylase_Enzyme_c

484. R_deformylase_llmg_1441
   H2O + llmg_1441_nascent → for + llmg_1441  (cytosol)
   Genes: Peptide_Deformylase_Enzyme_c

485. R_deformylase_llmg_1450
   H2O + llmg_1450_nascent → for + llmg_1450  (cytosol)
   Genes: Peptide_Deformylase_Enzyme_c

486. R_deformylase_llmg_1455
   H2O + llmg_1455_nascent → for + llmg_1455_for_M_excision  (cytosol)
   Genes: Peptide_Deformylase_Enzyme_c

487. R_Met_aminopeptidase_llmg_1455
   H2O + llmg_1455_for_M_excision → L-Methionine + llmg_1455  (cytosol)
   Genes: Methionine_Aminopeptidase_Enzyme_c

488. R_deformylase_llmg_1457
   H2O + llmg_1457_nascent → for + llmg_1457  (cytosol)
   Genes: Peptide_Deformylase_Enzyme_c

489. R_deformylase_llmg_1458
   H2O + llmg_1458_nascent → for + llmg_1458_for_M_excision  (cytosol)
   Genes: Peptide_Deformylase_Enzyme_c

490. R_Met_aminopeptidase_llmg_1458
   H2O + llmg_1458_for_M_excision → L-Methionine + llmg_1458  (cytosol)
   Genes: Methionine_Aminopeptidase_Enzyme_c

491. R_deformylase_llmg_1459
   H2O + llmg_1459_nascent → for + llmg_1459  (cytosol)
   Genes: Peptide_Deformylase_Enzyme_c

492. R_deformylase_llmg_1461
   H2O + llmg_1461_nascent → for + llmg_1461  (cytosol)
   Genes: Peptide_Deformylase_Enzyme_c

493. R_deformylase_llmg_1464
   H2O + llmg_1464_nascent → for + llmg_1464  (cytosol)
   Genes: Peptide_Deformylase_Enzyme_c

494. R_deformylase_llmg_1465
   H2O + llmg_1465_nascent → for + llmg_1465  (cytosol)
   Genes: Peptide_Deformylase_Enzyme_c

495. R_deformylase_llmg_1470
   H2O + llmg_1470_nascent → for + llmg_1470  (cytosol)
   Genes: Peptide_Deformylase_Enzyme_c

496. R_deformylase_llmg_1472
   H2O + llmg_1472_nascent → for + llmg_1472_for_M_excision  (cytosol)
   Genes: Peptide_Deformylase_Enzyme_c

497. R_Met_aminopeptidase_llmg_1472
   H2O + llmg_1472_for_M_excision → L-Methionine + llmg_1472  (cytosol)
   Genes: Methionine_Aminopeptidase_Enzyme_c

498. R_deformylase_llmg_1473
   H2O + llmg_1473_nascent → for + llmg_1473  (cytosol)
   Genes: Peptide_Deformylase_Enzyme_c

499. R_deformylase_llmg_1474
   H2O + llmg_1474_nascent → for + llmg_1474  (cytosol)
   Genes: Peptide_Deformylase_Enzyme_c

500. R_deformylase_llmg_1477
   H2O + llmg_1477_nascent → for + llmg_1477  (cytosol)
   Genes: Peptide_Deformylase_Enzyme_c

501. R_deformylase_llmg_1478
   H2O + llmg_1478_nascent → for + llmg_1478_for_M_excision  (cytosol)
   Genes: Peptide_Deformylase_Enzyme_c

502. R_Met_aminopeptidase_llmg_1478
   H2O + llmg_1478_for_M_excision → L-Methionine + llmg_1478  (cytosol)
   Genes: Methionine_Aminopeptidase_Enzyme_c

503. R_deformylase_llmg_1486
   H2O + llmg_1486_nascent → for + llmg_1486  (cytosol)
   Genes: Peptide_Deformylase_Enzyme_c

504. R_deformylase_llmg_1490
   H2O + llmg_1490_nascent → for + llmg_1490  (cytosol)
   Genes: Peptide_Deformylase_Enzyme_c

505. R_deformylase_llmg_1491
   H2O + llmg_1491_nascent → for + llmg_1491  (cytosol)
   Genes: Peptide_Deformylase_Enzyme_c

506. R_deformylase_llmg_1493
   H2O + llmg_1493_nascent → for + llmg_1493_for_M_excision  (cytosol)
   Genes: Peptide_Deformylase_Enzyme_c

507. R_Met_aminopeptidase_llmg_1493
   H2O + llmg_1493_for_M_excision → L-Methionine + llmg_1493  (cytosol)
   Genes: Methionine_Aminopeptidase_Enzyme_c

508. R_deformylase_llmg_1500
   H2O + llmg_1500_nascent → for + llmg_1500  (cytosol)
   Genes: Peptide_Deformylase_Enzyme_c

509. R_deformylase_llmg_1508
   H2O + llmg_1508_nascent → for + llmg_1508  (cytosol)
   Genes: Peptide_Deformylase_Enzyme_c

510. R_deformylase_llmg_1509
   H2O + llmg_1509_nascent → for + llmg_1509_for_M_excision  (cytosol)
   Genes: Peptide_Deformylase_Enzyme_c

511. R_Met_aminopeptidase_llmg_1509
   H2O + llmg_1509_for_M_excision → L-Methionine + llmg_1509  (cytosol)
   Genes: Methionine_Aminopeptidase_Enzyme_c

512. R_deformylase_llmg_1516
   H2O + llmg_1516_nascent → for + llmg_1516  (cytosol)
   Genes: Peptide_Deformylase_Enzyme_c

513. R_deformylase_llmg_1524
   H2O + llmg_1524_nascent → for + llmg_1524_for_M_excision  (cytosol)
   Genes: Peptide_Deformylase_Enzyme_c

514. R_Met_aminopeptidase_llmg_1524
   H2O + llmg_1524_for_M_excision → L-Methionine + llmg_1524  (cytosol)
   Genes: Methionine_Aminopeptidase_Enzyme_c

515. R_deformylase_llmg_1529
   H2O + llmg_1529_nascent → for + llmg_1529  (cytosol)
   Genes: Peptide_Deformylase_Enzyme_c

516. R_deformylase_llmg_1530
   H2O + llmg_1530_nascent → for + llmg_1530  (cytosol)
   Genes: Peptide_Deformylase_Enzyme_c

517. R_deformylase_llmg_1531
   H2O + llmg_1531_nascent → for + llmg_1531  (cytosol)
   Genes: Peptide_Deformylase_Enzyme_c

518. R_deformylase_llmg_1532
   H2O + llmg_1532_nascent → for + llmg_1532  (cytosol)
   Genes: Peptide_Deformylase_Enzyme_c

519. R_deformylase_llmg_1533
   H2O + llmg_1533_nascent → for + llmg_1533  (cytosol)
   Genes: Peptide_Deformylase_Enzyme_c

520. R_deformylase_llmg_1540
   H2O + llmg_1540_nascent → for + llmg_1540  (cytosol)
   Genes: Peptide_Deformylase_Enzyme_c

521. R_deformylase_llmg_1542
   H2O + llmg_1542_nascent → for + llmg_1542  (cytosol)
   Genes: Peptide_Deformylase_Enzyme_c

522. R_deformylase_llmg_1543
   H2O + llmg_1543_nascent → for + llmg_1543_for_M_excision  (cytosol)
   Genes: Peptide_Deformylase_Enzyme_c

523. R_Met_aminopeptidase_llmg_1543
   H2O + llmg_1543_for_M_excision → L-Methionine + llmg_1543  (cytosol)
   Genes: Methionine_Aminopeptidase_Enzyme_c

524. R_deformylase_llmg_1544
   H2O + llmg_1544_nascent → for + llmg_1544_for_M_excision  (cytosol)
   Genes: Peptide_Deformylase_Enzyme_c

525. R_Met_aminopeptidase_llmg_1544
   H2O + llmg_1544_for_M_excision → L-Methionine + llmg_1544  (cytosol)
   Genes: Methionine_Aminopeptidase_Enzyme_c

526. R_deformylase_llmg_1547
   H2O + llmg_1547_nascent → for + llmg_1547  (cytosol)
   Genes: Peptide_Deformylase_Enzyme_c

527. R_deformylase_llmg_1551
   H2O + llmg_1551_nascent → for + llmg_1551  (cytosol)
   Genes: Peptide_Deformylase_Enzyme_c

528. R_deformylase_llmg_1558
   H2O + llmg_1558_nascent → for + llmg_1558_for_M_excision  (cytosol)
   Genes: Peptide_Deformylase_Enzyme_c

529. R_Met_aminopeptidase_llmg_1558
   H2O + llmg_1558_for_M_excision → L-Methionine + llmg_1558  (cytosol)
   Genes: Methionine_Aminopeptidase_Enzyme_c

530. R_deformylase_llmg_1568
   H2O + llmg_1568_nascent → for + llmg_1568  (cytosol)
   Genes: Peptide_Deformylase_Enzyme_c

531. R_deformylase_llmg_1569
   H2O + llmg_1569_nascent → for + llmg_1569  (cytosol)
   Genes: Peptide_Deformylase_Enzyme_c

532. R_deformylase_llmg_1579
   H2O + llmg_1579_nascent → for + llmg_1579  (cytosol)
   Genes: Peptide_Deformylase_Enzyme_c

533. R_deformylase_llmg_1588
   H2O + llmg_1588_nascent → for + llmg_1588  (cytosol)
   Genes: Peptide_Deformylase_Enzyme_c

534. R_deformylase_llmg_1591
   H2O + llmg_1591_nascent → for + llmg_1591  (cytosol)
   Genes: Peptide_Deformylase_Enzyme_c

535. R_deformylase_llmg_1593
   H2O + llmg_1593_nascent → for + llmg_1593  (cytosol)
   Genes: Peptide_Deformylase_Enzyme_c

536. R_deformylase_llmg_1595
   H2O + llmg_1595_nascent → for + llmg_1595  (cytosol)
   Genes: Peptide_Deformylase_Enzyme_c

537. R_deformylase_llmg_1599
   H2O + llmg_1599_nascent → for + llmg_1599  (cytosol)
   Genes: Peptide_Deformylase_Enzyme_c

538. R_deformylase_llmg_1601
   H2O + llmg_1601_nascent → for + llmg_1601_for_M_excision  (cytosol)
   Genes: Peptide_Deformylase_Enzyme_c

539. R_Met_aminopeptidase_llmg_1601
   H2O + llmg_1601_for_M_excision → L-Methionine + llmg_1601  (cytosol)
   Genes: Methionine_Aminopeptidase_Enzyme_c

540. R_deformylase_llmg_1603
   H2O + llmg_1603_nascent → for + llmg_1603  (cytosol)
   Genes: Peptide_Deformylase_Enzyme_c

541. R_deformylase_llmg_1604
   H2O + llmg_1604_nascent → for + llmg_1604  (cytosol)
   Genes: Peptide_Deformylase_Enzyme_c

542. R_deformylase_llmg_1606
   H2O + llmg_1606_nascent → for + llmg_1606  (cytosol)
   Genes: Peptide_Deformylase_Enzyme_c

543. R_deformylase_llmg_1616
   H2O + llmg_1616_nascent → for + llmg_1616  (cytosol)
   Genes: Peptide_Deformylase_Enzyme_c

544. R_deformylase_llmg_1622
   H2O + llmg_1622_nascent → for + llmg_1622  (cytosol)
   Genes: Peptide_Deformylase_Enzyme_c

545. R_deformylase_llmg_1623
   H2O + llmg_1623_nascent → for + llmg_1623  (cytosol)
   Genes: Peptide_Deformylase_Enzyme_c

546. R_deformylase_llmg_1629
   H2O + llmg_1629_nascent → for + llmg_1629  (cytosol)
   Genes: Peptide_Deformylase_Enzyme_c

547. R_deformylase_llmg_1637
   H2O + llmg_1637_nascent → for + llmg_1637  (cytosol)
   Genes: Peptide_Deformylase_Enzyme_c

548. R_deformylase_llmg_1638
   H2O + llmg_1638_nascent → for + llmg_1638  (cytosol)
   Genes: Peptide_Deformylase_Enzyme_c

549. R_deformylase_llmg_1641
   H2O + llmg_1641_nascent → for + llmg_1641_for_M_excision  (cytosol)
   Genes: Peptide_Deformylase_Enzyme_c

550. R_Met_aminopeptidase_llmg_1641
   H2O + llmg_1641_for_M_excision → L-Methionine + llmg_1641  (cytosol)
   Genes: Methionine_Aminopeptidase_Enzyme_c

551. R_deformylase_llmg_1642
   H2O + llmg_1642_nascent → for + llmg_1642  (cytosol)
   Genes: Peptide_Deformylase_Enzyme_c

552. R_deformylase_llmg_1671
   H2O + llmg_1671_nascent → for + llmg_1671  (cytosol)
   Genes: Peptide_Deformylase_Enzyme_c

553. R_deformylase_llmg_1678
   H2O + llmg_1678_nascent → for + llmg_1678  (cytosol)
   Genes: Peptide_Deformylase_Enzyme_c

554. R_deformylase_llmg_1679
   H2O + llmg_1679_nascent → for + llmg_1679  (cytosol)
   Genes: Peptide_Deformylase_Enzyme_c

555. R_deformylase_llmg_1681
   H2O + llmg_1681_nascent → for + llmg_1681_for_M_excision  (cytosol)
   Genes: Peptide_Deformylase_Enzyme_c

556. R_Met_aminopeptidase_llmg_1681
   H2O + llmg_1681_for_M_excision → L-Methionine + llmg_1681  (cytosol)
   Genes: Methionine_Aminopeptidase_Enzyme_c

557. R_deformylase_llmg_1689
   H2O + llmg_1689_nascent → for + llmg_1689  (cytosol)
   Genes: Peptide_Deformylase_Enzyme_c

558. R_deformylase_llmg_1693
   H2O + llmg_1693_nascent → for + llmg_1693  (cytosol)
   Genes: Peptide_Deformylase_Enzyme_c

559. R_deformylase_llmg_1694
   H2O + llmg_1694_nascent → for + llmg_1694  (cytosol)
   Genes: Peptide_Deformylase_Enzyme_c

560. R_deformylase_llmg_1699
   H2O + llmg_1699_nascent → for + llmg_1699_for_M_excision  (cytosol)
   Genes: Peptide_Deformylase_Enzyme_c

561. R_Met_aminopeptidase_llmg_1699
   H2O + llmg_1699_for_M_excision → L-Methionine + llmg_1699  (cytosol)
   Genes: Methionine_Aminopeptidase_Enzyme_c

562. R_deformylase_llmg_1700
   H2O + llmg_1700_nascent → for + llmg_1700  (cytosol)
   Genes: Peptide_Deformylase_Enzyme_c

563. R_deformylase_llmg_1702
   H2O + llmg_1702_nascent → for + llmg_1702  (cytosol)
   Genes: Peptide_Deformylase_Enzyme_c

564. R_deformylase_llmg_1704
   H2O + llmg_1704_nascent → for + llmg_1704  (cytosol)
   Genes: Peptide_Deformylase_Enzyme_c

565. R_deformylase_llmg_1705
   H2O + llmg_1705_nascent → for + llmg_1705  (cytosol)
   Genes: Peptide_Deformylase_Enzyme_c

566. R_deformylase_llmg_1709
   H2O + llmg_1709_nascent → for + llmg_1709_for_M_excision  (cytosol)
   Genes: Peptide_Deformylase_Enzyme_c

567. R_Met_aminopeptidase_llmg_1709
   H2O + llmg_1709_for_M_excision → L-Methionine + llmg_1709  (cytosol)
   Genes: Methionine_Aminopeptidase_Enzyme_c

568. R_deformylase_llmg_1719
   H2O + llmg_1719_nascent → for + llmg_1719  (cytosol)
   Genes: Peptide_Deformylase_Enzyme_c

569. R_deformylase_llmg_1720
   H2O + llmg_1720_nascent → for + llmg_1720  (cytosol)
   Genes: Peptide_Deformylase_Enzyme_c

570. R_deformylase_llmg_1724
   H2O + llmg_1724_nascent → for + llmg_1724  (cytosol)
   Genes: Peptide_Deformylase_Enzyme_c

571. R_deformylase_llmg_1725
   H2O + llmg_1725_nascent → for + llmg_1725_for_M_excision  (cytosol)
   Genes: Peptide_Deformylase_Enzyme_c

572. R_Met_aminopeptidase_llmg_1725
   H2O + llmg_1725_for_M_excision → L-Methionine + llmg_1725  (cytosol)
   Genes: Methionine_Aminopeptidase_Enzyme_c

573. R_deformylase_llmg_1729
   H2O + llmg_1729_nascent → for + llmg_1729  (cytosol)
   Genes: Peptide_Deformylase_Enzyme_c

574. R_deformylase_llmg_1732
   H2O + llmg_1732_nascent → for + llmg_1732  (cytosol)
   Genes: Peptide_Deformylase_Enzyme_c

575. R_deformylase_llmg_1733
   H2O + llmg_1733_nascent → for + llmg_1733  (cytosol)
   Genes: Peptide_Deformylase_Enzyme_c

576. R_deformylase_llmg_1734
   H2O + llmg_1734_nascent → for + llmg_1734  (cytosol)
   Genes: Peptide_Deformylase_Enzyme_c

577. R_deformylase_llmg_1735
   H2O + llmg_1735_nascent → for + llmg_1735_for_M_excision  (cytosol)
   Genes: Peptide_Deformylase_Enzyme_c

578. R_Met_aminopeptidase_llmg_1735
   H2O + llmg_1735_for_M_excision → L-Methionine + llmg_1735  (cytosol)
   Genes: Methionine_Aminopeptidase_Enzyme_c

579. R_deformylase_llmg_1738
   H2O + llmg_1738_nascent → for + llmg_1738  (cytosol)
   Genes: Peptide_Deformylase_Enzyme_c

580. R_deformylase_llmg_1741
   H2O + llmg_1741_nascent → for + llmg_1741  (cytosol)
   Genes: Peptide_Deformylase_Enzyme_c

581. R_deformylase_llmg_1743
   H2O + llmg_1743_nascent → for + llmg_1743_for_M_excision  (cytosol)
   Genes: Peptide_Deformylase_Enzyme_c

582. R_Met_aminopeptidase_llmg_1743
   H2O + llmg_1743_for_M_excision → L-Methionine + llmg_1743  (cytosol)
   Genes: Methionine_Aminopeptidase_Enzyme_c

583. R_deformylase_llmg_1753
   H2O + llmg_1753_nascent → for + llmg_1753  (cytosol)
   Genes: Peptide_Deformylase_Enzyme_c

584. R_deformylase_llmg_1754
   H2O + llmg_1754_nascent → for + llmg_1754  (cytosol)
   Genes: Peptide_Deformylase_Enzyme_c

585. R_deformylase_llmg_1755
   H2O + llmg_1755_nascent → for + llmg_1755  (cytosol)
   Genes: Peptide_Deformylase_Enzyme_c

586. R_deformylase_llmg_1756
   H2O + llmg_1756_nascent → for + llmg_1756  (cytosol)
   Genes: Peptide_Deformylase_Enzyme_c

587. R_deformylase_llmg_1757
   H2O + llmg_1757_nascent → for + llmg_1757  (cytosol)
   Genes: Peptide_Deformylase_Enzyme_c

588. R_deformylase_llmg_1758
   H2O + llmg_1758_nascent → for + llmg_1758  (cytosol)
   Genes: Peptide_Deformylase_Enzyme_c

589. R_deformylase_llmg_1764
   H2O + llmg_1764_nascent → for + llmg_1764  (cytosol)
   Genes: Peptide_Deformylase_Enzyme_c

590. R_deformylase_llmg_1770
   H2O + llmg_1770_nascent → for + llmg_1770  (cytosol)
   Genes: Peptide_Deformylase_Enzyme_c

591. R_deformylase_llmg_1775
   H2O + llmg_1775_nascent → for + llmg_1775  (cytosol)
   Genes: Peptide_Deformylase_Enzyme_c

592. R_deformylase_llmg_1776
   H2O + llmg_1776_nascent → for + llmg_1776  (cytosol)
   Genes: Peptide_Deformylase_Enzyme_c

593. R_deformylase_llmg_1777
   H2O + llmg_1777_nascent → for + llmg_1777_for_M_excision  (cytosol)
   Genes: Peptide_Deformylase_Enzyme_c

594. R_Met_aminopeptidase_llmg_1777
   H2O + llmg_1777_for_M_excision → L-Methionine + llmg_1777  (cytosol)
   Genes: Methionine_Aminopeptidase_Enzyme_c

595. R_deformylase_llmg_1778
   H2O + llmg_1778_nascent → for + llmg_1778_for_M_excision  (cytosol)
   Genes: Peptide_Deformylase_Enzyme_c

596. R_Met_aminopeptidase_llmg_1778
   H2O + llmg_1778_for_M_excision → L-Methionine + llmg_1778  (cytosol)
   Genes: Methionine_Aminopeptidase_Enzyme_c

597. R_deformylase_llmg_1779
   H2O + llmg_1779_nascent → for + llmg_1779  (cytosol)
   Genes: Peptide_Deformylase_Enzyme_c

598. R_deformylase_llmg_1781
   H2O + llmg_1781_nascent → for + llmg_1781  (cytosol)
   Genes: Peptide_Deformylase_Enzyme_c

599. R_deformylase_llmg_1782
   H2O + llmg_1782_nascent → for + llmg_1782  (cytosol)
   Genes: Peptide_Deformylase_Enzyme_c

600. R_deformylase_llmg_1783
   H2O + llmg_1783_nascent → for + llmg_1783  (cytosol)
   Genes: Peptide_Deformylase_Enzyme_c

601. R_deformylase_llmg_1784
   H2O + llmg_1784_nascent → for + llmg_1784  (cytosol)
   Genes: Peptide_Deformylase_Enzyme_c

602. R_deformylase_llmg_1785
   H2O + llmg_1785_nascent → for + llmg_1785  (cytosol)
   Genes: Peptide_Deformylase_Enzyme_c

603. R_deformylase_llmg_1786
   H2O + llmg_1786_nascent → for + llmg_1786_for_M_excision  (cytosol)
   Genes: Peptide_Deformylase_Enzyme_c

604. R_Met_aminopeptidase_llmg_1786
   H2O + llmg_1786_for_M_excision → L-Methionine + llmg_1786  (cytosol)
   Genes: Methionine_Aminopeptidase_Enzyme_c

605. R_deformylase_llmg_1787
   H2O + llmg_1787_nascent → for + llmg_1787  (cytosol)
   Genes: Peptide_Deformylase_Enzyme_c

606. R_deformylase_llmg_1789
   H2O + llmg_1789_nascent → for + llmg_1789  (cytosol)
   Genes: Peptide_Deformylase_Enzyme_c

607. R_deformylase_llmg_1791
   H2O + llmg_1791_nascent → for + llmg_1791_for_M_excision  (cytosol)
   Genes: Peptide_Deformylase_Enzyme_c

608. R_Met_aminopeptidase_llmg_1791
   H2O + llmg_1791_for_M_excision → L-Methionine + llmg_1791  (cytosol)
   Genes: Methionine_Aminopeptidase_Enzyme_c

609. R_deformylase_llmg_1792
   H2O + llmg_1792_nascent → for + llmg_1792_for_M_excision  (cytosol)
   Genes: Peptide_Deformylase_Enzyme_c

610. R_Met_aminopeptidase_llmg_1792
   H2O + llmg_1792_for_M_excision → L-Methionine + llmg_1792  (cytosol)
   Genes: Methionine_Aminopeptidase_Enzyme_c

611. R_deformylase_llmg_1796
   H2O + llmg_1796_nascent → for + llmg_1796_for_M_excision  (cytosol)
   Genes: Peptide_Deformylase_Enzyme_c

612. R_Met_aminopeptidase_llmg_1796
   H2O + llmg_1796_for_M_excision → L-Methionine + llmg_1796  (cytosol)
   Genes: Methionine_Aminopeptidase_Enzyme_c

613. R_deformylase_llmg_1811
   H2O + llmg_1811_nascent → for + llmg_1811  (cytosol)
   Genes: Peptide_Deformylase_Enzyme_c

614. R_deformylase_llmg_1815
   H2O + llmg_1815_nascent → for + llmg_1815  (cytosol)
   Genes: Peptide_Deformylase_Enzyme_c

615. R_deformylase_llmg_1820
   H2O + llmg_1820_nascent → for + llmg_1820  (cytosol)
   Genes: Peptide_Deformylase_Enzyme_c

616. R_deformylase_llmg_1823
   H2O + llmg_1823_nascent → for + llmg_1823  (cytosol)
   Genes: Peptide_Deformylase_Enzyme_c

617. R_deformylase_llmg_1825
   H2O + llmg_1825_nascent → for + llmg_1825  (cytosol)
   Genes: Peptide_Deformylase_Enzyme_c

618. R_deformylase_llmg_1828
   H2O + llmg_1828_nascent → for + llmg_1828_for_M_excision  (cytosol)
   Genes: Peptide_Deformylase_Enzyme_c

619. R_Met_aminopeptidase_llmg_1828
   H2O + llmg_1828_for_M_excision → L-Methionine + llmg_1828  (cytosol)
   Genes: Methionine_Aminopeptidase_Enzyme_c

620. R_deformylase_llmg_1829
   H2O + llmg_1829_nascent → for + llmg_1829  (cytosol)
   Genes: Peptide_Deformylase_Enzyme_c

621. R_deformylase_llmg_1830
   H2O + llmg_1830_nascent → for + llmg_1830  (cytosol)
   Genes: Peptide_Deformylase_Enzyme_c

622. R_deformylase_llmg_1831
   H2O + llmg_1831_nascent → for + llmg_1831_for_M_excision  (cytosol)
   Genes: Peptide_Deformylase_Enzyme_c

623. R_Met_aminopeptidase_llmg_1831
   H2O + llmg_1831_for_M_excision → L-Methionine + llmg_1831  (cytosol)
   Genes: Methionine_Aminopeptidase_Enzyme_c

624. R_deformylase_llmg_1832
   H2O + llmg_1832_nascent → for + llmg_1832  (cytosol)
   Genes: Peptide_Deformylase_Enzyme_c

625. R_deformylase_llmg_1833
   H2O + llmg_1833_nascent → for + llmg_1833  (cytosol)
   Genes: Peptide_Deformylase_Enzyme_c

626. R_deformylase_llmg_1843
   H2O + llmg_1843_nascent → for + llmg_1843  (cytosol)
   Genes: Peptide_Deformylase_Enzyme_c

627. R_deformylase_llmg_1854
   H2O + llmg_1854_nascent → for + llmg_1854  (cytosol)
   Genes: Peptide_Deformylase_Enzyme_c

628. R_deformylase_llmg_1861
   H2O + llmg_1861_nascent → for + llmg_1861  (cytosol)
   Genes: Peptide_Deformylase_Enzyme_c

629. R_deformylase_llmg_1862
   H2O + llmg_1862_nascent → for + llmg_1862  (cytosol)
   Genes: Peptide_Deformylase_Enzyme_c

630. R_deformylase_llmg_1863
   H2O + llmg_1863_nascent → for + llmg_1863  (cytosol)
   Genes: Peptide_Deformylase_Enzyme_c

631. R_deformylase_llmg_1864
   H2O + llmg_1864_nascent → for + llmg_1864  (cytosol)
   Genes: Peptide_Deformylase_Enzyme_c

632. R_deformylase_llmg_1865
   H2O + llmg_1865_nascent → for + llmg_1865  (cytosol)
   Genes: Peptide_Deformylase_Enzyme_c

633. R_deformylase_llmg_1869
   H2O + llmg_1869_nascent → for + llmg_1869  (cytosol)
   Genes: Peptide_Deformylase_Enzyme_c

634. R_deformylase_llmg_1871
   H2O + llmg_1871_nascent → for + llmg_1871  (cytosol)
   Genes: Peptide_Deformylase_Enzyme_c

635. R_deformylase_llmg_1872
   H2O + llmg_1872_nascent → for + llmg_1872  (cytosol)
   Genes: Peptide_Deformylase_Enzyme_c

636. R_deformylase_llmg_1873
   H2O + llmg_1873_nascent → for + llmg_1873  (cytosol)
   Genes: Peptide_Deformylase_Enzyme_c

637. R_deformylase_llmg_1874
   H2O + llmg_1874_nascent → for + llmg_1874_for_M_excision  (cytosol)
   Genes: Peptide_Deformylase_Enzyme_c

638. R_Met_aminopeptidase_llmg_1874
   H2O + llmg_1874_for_M_excision → L-Methionine + llmg_1874  (cytosol)
   Genes: Methionine_Aminopeptidase_Enzyme_c

639. R_deformylase_llmg_1878
   H2O + llmg_1878_nascent → for + llmg_1878_for_M_excision  (cytosol)
   Genes: Peptide_Deformylase_Enzyme_c

640. R_Met_aminopeptidase_llmg_1878
   H2O + llmg_1878_for_M_excision → L-Methionine + llmg_1878  (cytosol)
   Genes: Methionine_Aminopeptidase_Enzyme_c

641. R_deformylase_llmg_1882
   H2O + llmg_1882_nascent → for + llmg_1882  (cytosol)
   Genes: Peptide_Deformylase_Enzyme_c

642. R_deformylase_llmg_1896
   H2O + llmg_1896_nascent → for + llmg_1896  (cytosol)
   Genes: Peptide_Deformylase_Enzyme_c

643. R_deformylase_llmg_1897
   H2O + llmg_1897_nascent → for + llmg_1897_for_M_excision  (cytosol)
   Genes: Peptide_Deformylase_Enzyme_c

644. R_Met_aminopeptidase_llmg_1897
   H2O + llmg_1897_for_M_excision → L-Methionine + llmg_1897  (cytosol)
   Genes: Methionine_Aminopeptidase_Enzyme_c

645. R_deformylase_llmg_1898
   H2O + llmg_1898_nascent → for + llmg_1898  (cytosol)
   Genes: Peptide_Deformylase_Enzyme_c

646. R_deformylase_llmg_1899
   H2O + llmg_1899_nascent → for + llmg_1899  (cytosol)
   Genes: Peptide_Deformylase_Enzyme_c

647. R_deformylase_llmg_1900
   H2O + llmg_1900_nascent → for + llmg_1900  (cytosol)
   Genes: Peptide_Deformylase_Enzyme_c

648. R_deformylase_llmg_1901
   H2O + llmg_1901_nascent → for + llmg_1901  (cytosol)
   Genes: Peptide_Deformylase_Enzyme_c

649. R_deformylase_llmg_1906
   H2O + llmg_1906_nascent → for + llmg_1906  (cytosol)
   Genes: Peptide_Deformylase_Enzyme_c

650. R_deformylase_llmg_1913
   H2O + llmg_1913_nascent → for + llmg_1913  (cytosol)
   Genes: Peptide_Deformylase_Enzyme_c

651. R_deformylase_llmg_1915
   H2O + llmg_1915_nascent → for + llmg_1915  (cytosol)
   Genes: Peptide_Deformylase_Enzyme_c

652. R_deformylase_llmg_1916
   H2O + llmg_1916_nascent → for + llmg_1916_for_M_excision  (cytosol)
   Genes: Peptide_Deformylase_Enzyme_c

653. R_Met_aminopeptidase_llmg_1916
   H2O + llmg_1916_for_M_excision → L-Methionine + llmg_1916  (cytosol)
   Genes: Methionine_Aminopeptidase_Enzyme_c

654. R_deformylase_llmg_1917
   H2O + llmg_1917_nascent → for + llmg_1917  (cytosol)
   Genes: Peptide_Deformylase_Enzyme_c

655. R_deformylase_llmg_1921
   H2O + llmg_1921_nascent → for + llmg_1921_for_M_excision  (cytosol)
   Genes: Peptide_Deformylase_Enzyme_c

656. R_Met_aminopeptidase_llmg_1921
   H2O + llmg_1921_for_M_excision → L-Methionine + llmg_1921  (cytosol)
   Genes: Methionine_Aminopeptidase_Enzyme_c

657. R_deformylase_llmg_1923
   H2O + llmg_1923_nascent → for + llmg_1923  (cytosol)
   Genes: Peptide_Deformylase_Enzyme_c

658. R_deformylase_llmg_1924
   H2O + llmg_1924_nascent → for + llmg_1924  (cytosol)
   Genes: Peptide_Deformylase_Enzyme_c

659. R_deformylase_llmg_1925
   H2O + llmg_1925_nascent → for + llmg_1925_for_M_excision  (cytosol)
   Genes: Peptide_Deformylase_Enzyme_c

660. R_Met_aminopeptidase_llmg_1925
   H2O + llmg_1925_for_M_excision → L-Methionine + llmg_1925  (cytosol)
   Genes: Methionine_Aminopeptidase_Enzyme_c

661. R_deformylase_llmg_1926
   H2O + llmg_1926_nascent → for + llmg_1926  (cytosol)
   Genes: Peptide_Deformylase_Enzyme_c

662. R_deformylase_llmg_1927
   H2O + llmg_1927_nascent → for + llmg_1927  (cytosol)
   Genes: Peptide_Deformylase_Enzyme_c

663. R_deformylase_llmg_1934
   H2O + llmg_1934_nascent → for + llmg_1934  (cytosol)
   Genes: Peptide_Deformylase_Enzyme_c

664. R_deformylase_llmg_1938
   H2O + llmg_1938_nascent → for + llmg_1938  (cytosol)
   Genes: Peptide_Deformylase_Enzyme_c

665. R_deformylase_llmg_1939
   H2O + llmg_1939_nascent → for + llmg_1939  (cytosol)
   Genes: Peptide_Deformylase_Enzyme_c

666. R_deformylase_llmg_1942
   H2O + llmg_1942_nascent → for + llmg_1942  (cytosol)
   Genes: Peptide_Deformylase_Enzyme_c

667. R_deformylase_llmg_1943
   H2O + llmg_1943_nascent → for + llmg_1943_for_M_excision  (cytosol)
   Genes: Peptide_Deformylase_Enzyme_c

668. R_Met_aminopeptidase_llmg_1943
   H2O + llmg_1943_for_M_excision → L-Methionine + llmg_1943  (cytosol)
   Genes: Methionine_Aminopeptidase_Enzyme_c

669. R_deformylase_llmg_1945
   H2O + llmg_1945_nascent → for + llmg_1945_for_M_excision  (cytosol)
   Genes: Peptide_Deformylase_Enzyme_c

670. R_Met_aminopeptidase_llmg_1945
   H2O + llmg_1945_for_M_excision → L-Methionine + llmg_1945  (cytosol)
   Genes: Methionine_Aminopeptidase_Enzyme_c

671. R_deformylase_llmg_1946
   H2O + llmg_1946_nascent → for + llmg_1946_for_M_excision  (cytosol)
   Genes: Peptide_Deformylase_Enzyme_c

672. R_Met_aminopeptidase_llmg_1946
   H2O + llmg_1946_for_M_excision → L-Methionine + llmg_1946  (cytosol)
   Genes: Methionine_Aminopeptidase_Enzyme_c

673. R_deformylase_llmg_1947
   H2O + llmg_1947_nascent → for + llmg_1947_for_M_excision  (cytosol)
   Genes: Peptide_Deformylase_Enzyme_c

674. R_Met_aminopeptidase_llmg_1947
   H2O + llmg_1947_for_M_excision → L-Methionine + llmg_1947  (cytosol)
   Genes: Methionine_Aminopeptidase_Enzyme_c

675. R_deformylase_llmg_1948
   H2O + llmg_1948_nascent → for + llmg_1948_for_M_excision  (cytosol)
   Genes: Peptide_Deformylase_Enzyme_c

Subsystem: Protein maturation